2702.343 (emmamglass/bacterialvaginosis_interactions): Transport
Organism: Gardnerella vaginalis
69 reactions.
The model file names no subsystems; reactions are grouped by the subsystem or pathway that their identifiers have in BiGG, VMH, KEGG or MetaCyc, so a group may be only a fragment of its pathway.

1. 5-Methyltetrahydrofolate mitochondrial transport via diffusion
   5-Methyltetrahydrofolate [extracellular] <=> 5-Methyltetrahydrofolate [cytosol]

2. TRANS-RXN0-480.cp
   Selenocysteine [extracellular] <=> Selenocysteine [cytosol]

3. magnesium transport in/out via permease (no H+), EC 1.A.35.-.-
   Mg [extracellular] <=> Mg [cytosol]

4. Light_rxn_1
   2 NADPH [cytosol] + O2 [cytosol] + 14 H+ [cytosol] => 2 H2O [extracellular] + 12 H+ [extracellular] + 2 NADP [cytosol]

5. dAMP transport via diffusion (extracellular to periplasm)
   dAMP [extracellular] <=> dAMP [cytosol]

6. L-Aspartate Oxidase
   Sulfite [extracellular] + 2 Cytochrome c3+ [extracellular] + H2O [extracellular] <=> 2 Cytochrome c2+ [cytosol] + Sulfate [cytosol] + 3 H+ [cytosol]

7. sulfate transport via sodium symport
   Sulfate [extracellular] + 2 Na+ [extracellular] <=> Sulfate [cytosol] + 2 Na+ [cytosol]

8. cytochrome-c reductase (ubiquinol8: 4 protons translocated), EC 1.10.2.2
   Ubiquinol-8 [extracellular] + 2 H+ [extracellular] + 2 Cytochrome c3+ [extracellular] <=> Ubiquinone-8 [cytosol] + 4 H+ [cytosol] + 2 Cytochrome c2+ [cytosol]

9. manganese transport in via permease (no H+)
   Mn2+ [extracellular] <=> Mn2+ [cytosol]

10. catechol transport via diffusion (extracellular to periplasm)
   Catechol [extracellular] <=> Catechol [cytosol]

11. malate/oxaloacetate shuttle
   Oxaloacetate [extracellular] + L-Malate [extracellular] <=> Oxaloacetate [cytosol] + L-Malate [cytosol]

12. Dicarboxylate/tricarboxylate carrier (oaa:cit)
   Oxaloacetate [extracellular] + Citrate [extracellular] <=> Citrate [cytosol] + Oxaloacetate [cytosol]

13. Dipeptide transport (ala-his)
   L-ala-L-his [extracellular] <=> L-ala-L-his [cytosol]

14. D-alanyl-D-alanine (DalaDala) transport via diffusion (extracellular to periplasm)
   Ala-Ala [extracellular] <=> Ala-Ala [cytosol]

15. L-Prolinylglycine transport via diffusion (extracellular to periplasm)
   L-Prolinylglycine [extracellular] <=> L-Prolinylglycine [cytosol]

16. Mitochondrial thiamine pyrophosphate carrier 1
   TPP [extracellular] <=> TPP [cytosol]

17. Fructoselysine transport via proton symport (periplasm)
   fructoselysine [extracellular] + H+ [extracellular] <=> fructoselysine [cytosol] + H+ [cytosol]

18. farnesyl diphosphate transport (mitochondrial)
   Farnesyldiphosphate [extracellular] <=> Farnesyldiphosphate [cytosol]

19. Fe (III) Reductase (methylmenaquinone 7: 2H per 2 e-)
   2 fe3 [extracellular] + methymenaquinol 7 [extracellular] <=> 2 Fe2+ [cytosol] + methylmenaquinone 7 [cytosol] + 2 H+ [cytosol]

20. Tetrathionate Reductase
   Tetrathionate [extracellular] + methymenaquinol 7 [extracellular] <=> 2 H2S2O3 [cytosol] + methylmenaquinone 7 [cytosol]

21. Trithionate Reductase
   Trithionate [extracellular] + Menaquinol 8 [extracellular] <=> Menaquinone 8 [cytosol] + Sulfite [cytosol] + H2S2O3 [cytosol]

22. Trithionate Reductase
   Trithionate [extracellular] + Ubiquinol-8 [extracellular] <=> Sulfite [cytosol] + H2S2O3 [cytosol] + Ubiquinone-8 [cytosol]

23. Sulfite Reductase (methylmenaquinone)
   Sulfite [extracellular] + 3 methymenaquinol 7 [extracellular] <=> 3 H2O [cytosol] + H2S [cytosol] + 3 methylmenaquinone 7 [cytosol]

24. Co(III) Reductase: S. oneidensis
   methymenaquinol 7 [extracellular] + 2 Co3+ [extracellular] <=> 2 H+ [cytosol] + 2 Co2+ [cytosol] + methylmenaquinone 7 [cytosol]

25. cobalt (Co+2) transport via diffusion (extracellular to periplasm)
   Co2+ [extracellular] <=> Co2+ [cytosol]

26. Dipeptide transport (ala-gln)
   L-ala-L-gln [extracellular] <=> L-ala-L-gln [cytosol]

27. fatty acid peroxisomal transport
   tetracosanoate [extracellular] <=> tetracosanoate [cytosol]

28. Chloride/Proton Antiport
   2 Cl- [extracellular] + H+ [extracellular] <=> H+ [cytosol] + 2 Cl- [cytosol]

29. nitrite Reductase (Menaquinole-8, periplasm)
   Nitrite [extracellular] + H+ [extracellular] + 3 Menaquinol 8 [extracellular] => 2 H2O [cytosol] + NH3 [cytosol] + 3 Menaquinone 8 [cytosol]

30. UDP-N-acetyl-D-glucosamine transport via diffusion (extracellular to periplasm)
   UDP-N-acetylglucosamine [extracellular] <=> UDP-N-acetylglucosamine [cytosol]

31. all-trans-Octaprenyl diphosphate
   Farnesylfarnesylgeraniol [extracellular] <=> Farnesylfarnesylgeraniol [cytosol]

32. TRANS-RXN0-478.cp
   Selenate [extracellular] + H2O [extracellular] + ATP [cytosol] <=> ADP [cytosol] + Phosphate [cytosol] + H+ [cytosol] + Selenate [cytosol]

33. Intracellular_FADH2_transport
   FADH2 [extracellular] <=> FADH2 [cytosol]

34. Transport of dethiobiotin, mitochondrial
   Dethiobiotin [extracellular] <=> Dethiobiotin [cytosol]

35. rxn11316
   3-Methyl-2-oxobutanoate [extracellular] <=> 3-Methyl-2-oxobutanoate [cytosol]

36. TRANS-RXN0-479.cp
   Selenite [extracellular] + H2O [extracellular] + ATP [cytosol] <=> ADP [cytosol] + Phosphate [cytosol] + H+ [cytosol] + Selenite [cytosol]

37. LalaDgluMdapDala (pentapeptide) transport via diffusion (extracellular to periplasm)
   L-alanine-D-glutamate-meso-2,6-diaminoheptanedioate-D-alanine [extracellular] <=> L-alanine-D-glutamate-meso-2,6-diaminoheptanedioate-D-alanine [cytosol]

38. sphinganine 1-phosphate endoplasmic reticular transport
   Sphinganine 1-phosphate [extracellular] <=> Sphinganine 1-phosphate [cytosol]

39. fatty acid peroxisomal transport via ABC system
   Tetradecenoyl-CoA [extracellular] + H2O [extracellular] + ATP [cytosol] <=> ADP [cytosol] + Phosphate [cytosol] + H+ [cytosol] + Tetradecenoyl-CoA [cytosol]

40. Acyl-[acyl-carrier-protein] transporter, mitochondrial
   Acetyl-ACP [extracellular] <=> Acetyl-ACP [cytosol]

41. -
   Malonyl-CoA [extracellular] <=> Malonyl-CoA [cytosol]

42. Nitrate reductase (Menaquinol-8) (periplasm), EC 1.7.99.4
   H+ [extracellular] + Nitrate [extracellular] + Menaquinol 8 [extracellular] => H2O [cytosol] + Nitrite [cytosol] + Menaquinone 8 [cytosol]

43. glycerophoglycerol transport via diffusion (extracellular to periplasm)
   Glycerophosphoglycerol [extracellular] <=> Glycerophosphoglycerol [cytosol]

44. Quinolinate reversible mitochondrial transport
   Quinolinate [extracellular] <=> Quinolinate [cytosol]

45. Acyl-[acyl-carrier-protein] transporter, mitochondrial
   hexadecanoyl-acp [extracellular] <=> hexadecanoyl-acp [cytosol]

46. Trans-Rxnavi-26524.Ce.Brachyexp.Cpd-8065_Cpd-8065
   H+ [extracellular] + Verbascose [extracellular] <=> H+ [cytosol] + Verbascose [cytosol]

47. calcium transport in/out via proton antiporter, EC 2.A.19.-.-
   Ca2+ [extracellular] + H+ [extracellular] <=> Ca2+ [cytosol] + H+ [cytosol]

48. Dipeptide transport (met-ala)
   L-met-L-ala [extracellular] <=> L-met-L-ala [cytosol]

49. 3-Methyl-2-oxopentanoate transport, diffusion, mitochondrial
   3MOP [extracellular] <=> 3MOP [cytosol]

50. Dipeptide transport (ala-leu)
   L-ala-L-leu [extracellular] <=> L-ala-L-leu [cytosol]

51. D-Glucose-ABC transport, EC 7.5.2.-
   D-Glucose [extracellular] + H2O [extracellular] + ATP [cytosol] => ADP [cytosol] + Phosphate [cytosol] + D-Glucose [cytosol] + H+ [cytosol]

52. L-Valine Transport In Via Sodium Symport
   L-Valine [extracellular] + Na+ [extracellular] <=> L-Valine [cytosol] + Na+ [cytosol]

53. L-Isoleucine Transport In Via Sodium Symport
   L-Isoleucine [extracellular] + Na+ [extracellular] <=> L-Isoleucine [cytosol] + Na+ [cytosol]

54. sodium independent glutamine/arginine exchange
   L-Arginine [extracellular] + L-Glutamine [extracellular] <=> L-Arginine [cytosol] + L-Glutamine [cytosol]

55. Cotransport of L-leucine and H+
   2 H+ [extracellular] + 2 L-Leucine [extracellular] <=> 2 H+ [cytosol] + 2 L-Leucine [cytosol]

56. Asparagine/Na+ symporter
   L-Asparagine [extracellular] + Na+ [extracellular] <=> L-Asparagine [cytosol] + Na+ [cytosol]

57. Cotransport of L-glycine and H+
   2 Glycine [extracellular] + 2 H+ [extracellular] <=> 2 Glycine [cytosol] + 2 H+ [cytosol]

58. Trans-Rxnbwi-115637.Ce.Maizeexp.Trp_Trp, EC 2.A.3.1.-
   L-Tryptophan [extracellular] + H+ [extracellular] <=> L-Tryptophan [cytosol] + H+ [cytosol]

59. L-threonine  via sodium symport (periplasm)
   L-Threonine [extracellular] + Na+ [extracellular] <=> L-Threonine [cytosol] + Na+ [cytosol]

60. Cotransport of L-alanine and H+
   2 L-Alanine [extracellular] + 2 H+ [extracellular] <=> 2 L-Alanine [cytosol] + 2 H+ [cytosol]

61. L-Lysine Transport Out Via Proton Antiport Reversible
   L-Lysine [extracellular] + H+ [extracellular] <=> L-Lysine [cytosol] + H+ [cytosol]

62. Cotransport of L-phenylalanine and H+
   2 L-Phenylalanine [extracellular] + 2 H+ [extracellular] <=> 2 L-Phenylalanine [cytosol] + 2 H+ [cytosol]

63. Cotransport of L-cysteine and H+
   2 H+ [extracellular] + 2 L-Cysteine [extracellular] <=> 2 H+ [cytosol] + 2 L-Cysteine [cytosol]

64. aspartate-glutamate peroxisomal shuttle
   L-Glutamate [extracellular] + L-Aspartate [extracellular] <=> L-Glutamate [cytosol] + L-Aspartate [cytosol]

65. -
   L-Glutamate [extracellular] + L-Proline [extracellular] <=> L-Glutamate [cytosol] + L-Proline [cytosol]

66. Trans-Rxnbwi-115637.Ce.Maizeexp.Tyr_Tyr, EC 2.A.3.1.-
   L-Tyrosine [extracellular] + H+ [extracellular] <=> H+ [cytosol] + L-Tyrosine [cytosol]

67. Cotransport of L-histidine and H+
   2 H+ [extracellular] + 2 L-Histidine [extracellular] <=> 2 H+ [cytosol] + 2 L-Histidine [cytosol]

68. Cotransport of L-methionine and H+
   2 L-Methionine [extracellular] + 2 H+ [extracellular] <=> 2 L-Methionine [cytosol] + 2 H+ [cytosol]

69. Cotransport of L-serine and H+
   2 L-Serine [extracellular] + 2 H+ [extracellular] <=> 2 L-Serine [cytosol] + 2 H+ [cytosol]